1249650.3 (emmamglass/Bacterial_Pathogens_GENRE_Database): Reactions with no subsystem
Organism: Ehrlichia chaffeensis str. West Paces
123 reactions and 55 genes.
The model names genes by KEGG entries, such as rhj:HZY79_12550. These are probably homologs, not this organism's own genes.

reaction | equation | compartment | EC | gene rule | PMID
4-(phosphonooxy)threonine:NAD oxidoreductase | NAD + 4-(Phosphonooxy)-threonine => NADH + CO2 + 3-Amino-2-oxopropyl phosphate | cytosol | 1.1.1.262 | rhj:HZY79_12550 | -
Pled | 2 GTP <=> cdiGMP + 2 PPi + 2 H+ | cytosol | 2.7.7.65 | ech:ECH_0773 or pht:BLM14_10260 | -
1.3.1.10-RXN | NADP + Acyl-[acyl-carrier protein] <=> trans-2,3-Dehydroacyl-[acyl-carrier protein] + NADPH + H+ | cytosol | 1.3.1.10, 1.3.1.104, 1.3.1.39 | echa:ECHHL_0720 | -
Cytochrome C Oxidase | 4 Cytochrome c2+ + O2 + 4 H+ <=> 4 Cytochrome c3+ + 2 H2O | cytosol | 1.7.2.1, 1.9.3.1 | ech:ECH_1003 or ech:ECH_0029 or echj:ECHJAX_0162 or adn:Alide_3614 or rhj:HZY79_01585 or bgp:BGL_1c33450 | -
O3-Acetyl-L-serine acetate-lyase (adding hydrogen sulfide) | H2S2O3 + O-Acetyl-L-serine + trdrd <=> Acetate + Sulfite + H+ + L-Cysteine + trdox | cytosol | 2.5.1.47, 2.5.1.49 | thap:FNC98_15825 | -
biotin synthase (ala-L producing) | L-Cysteine + Dethiobiotin => L-Alanine + 2 H+ + BIOT | cytosol | - | - | -
aminopeptidase (met-ala) | L-met-L-ala + H2O <=> L-Alanine + L-Methionine | cytosol | - | - | -
Protein biosynthesis | 0.5 L-Alanine + 0.25 L-Arginine + 0.5 L-Asparagine + 0.5 L-Aspartate + 0.05 L-Cysteine + 0.25 L-Glutamine + 0.5 L-Glutamate + 0.5 Glycine + 0.05 L-Histidine + 0.5 L-Isoleucine + 0.5 L-Leucine + 0.5 L-Lysine + 0.25 L-Methionine + 0.5 L-Phenylalanine + 0.25 L-Proline + 0.5 L-Serine + 0.5 L-Threonine + 0.05 L-Tryptophan + 0.25 L-Tyrosine + 0.5 L-Valine + H2O + 20 ATP => Protein biosynthesis + 20 ADP + 20 Phosphate | cytosol | - | - | -
Biomass Reaction | 0.4 Protein biosynthesis + 0.15 RNA transcription + 0.05 DNA replication + 0.05 Lipid + 0.2 Cofactor Pool + 20 H2O + 20 ATP => Biomass + 20 ADP + 20 Phosphate | cytosol | - | - | -
Protein synthesis (B. subtilis) | 0.4928 L-Glutamate + 0.7723 Glycine + 0.5051 L-Alanine + 0.6114 L-Lysine + 0.2801 L-Aspartate + 0.3653 L-Arginine + 0.4928 L-Glutamine + 0.4091 L-Serine + 0.2145 L-Methionine + 0.1028 L-Tryptophan + 0.3329 L-Phenylalanine + 0.2097 L-Tyrosine + 0.1073 L-Cysteine + 0.6555 L-Leucine + 0.1546 L-Histidine + 0.3041 L-Proline + 0.2801 L-Asparagine + 0.5807 L-Valine + 0.3526 L-Threonine + 0.5107 L-Isoleucine <=> Protein | cytosol | - | - | -
protein synthesis reaction | 4.2 ATP + 0.05 L-Lysyl-tRNA + 0.13 L-Alanyl-tRNA + 0.07 L-Leucyl-tRNA + 0.03 L-Arginyl-tRNA + 0.04 Gln-tRNA(Gln) + 0.2 Glycyl-tRNA(Gly) + 0.02 L-Methionyl-tRNA + 0.04 L-Seryl-tRNA(Ser) + 0.08 L-Valyl-tRNA(Val) + 0.04 L-Prolyl-tRNA(Pro) + 0.02 L-Tyrosyl-tRNA(Tyr) + 0.04 L-Aspartyl-tRNA(Asp) + 0.04 L-Glutamyl-tRNA-Glu + 0.01 L-Histidyl-tRNA(His) + 0.05 L-Threonyl-tRNA(Thr) + 0.02 L-Cysteinyl-tRNA(Cys) + 0.05 L-Isoleucyl-tRNA(Ile) + 0.04 Asn-tRNA(Asn) + 0.02 L-Phenylalanyl-tRNA(Phe) + 0.01 L-Tryptophanyl-tRNA(Trp) <=> 0.0988 Protein + 0.04 tRNA(Gln) + 4.2 ADP + 4.2 Phosphate + 0.02 tRNA(Tyr) + 0.13 tRNA(Ala) + 0.03 tRNA(Arg) + 0.04 tRNA(Asn) + 0.04 tRNA(Asp) + 0.02 tRNA(Cys) + 0.04 tRNA-Glu + 0.2 tRNA(Gly) + 0.01 tRNA(His) + 0.05 tRNA(Ile) + 0.07 tRNA(Leu) + 0.05 tRNA(Lys) + 0.02 tRNA(Met) + 0.02 tRNA(Phe) + 0.04 tRNA(Pro) + 0.04 tRNA(Ser) + 0.05 tRNA(Thr) + 0.01 tRNA(Trp) + 0.08 tRNA(Val) | cytosol | - | - | -
rxn05787 | Protein <=> L-Glutamyl-tRNA-Glu | cytosol | - | - | -
L Glutamate Trna Glu Ligase Amp Forming | 33 ATP + 26 L-Glutamate + 12 tRNA-Glu <=> 22 PPi + 43 AMP + 39 H+ + 6 L-Glutamyl-tRNA-Glu | cytosol | - | - | -
Glutamyl-tRNA synthetase, mitochondrial | ATP + L-Glutamate <=> PPi + AMP + L-Glutamyl-tRNA-Glu | cytosol | - | - | -
Octanoyl [Acp] Sulfur Sulfurtransferase | 2 S + S-Adenosyl-L-methionine + Octanoyl-ACP <=> 5'-Deoxyadenosine + Lipoyl-ACP + L-Methionine + H+ | cytosol | - | echa:ECHHL_0425 | -
Protein N6 Octanoyl Lysine Sulfur Sulfurtransferase | Protein N6-(octanoyl)lysine + S-Adenosyl-L-methionine + 2 S <=> Protein N6-(lipoyl)lysine + L-Methionine + H+ + 5'-Deoxyadenosine | cytosol | - | echa:ECHHL_0425 | -
Aminotransferase | L-Methionine + 3MOP <=> L-Isoleucine + 4-methylthio 2-oxobutyrate | cytosol | - | - | -
Valine:(S)-3-methyl-2-oxopentanoate aminotransferase | L-Valine + 3MOP <=> 3-Methyl-2-oxobutanoate + L-Isoleucine | cytosol | 2.6.1.32 | - | -
3-Methyl-2-Oxobutanoate:Lipoamide Oxidoreductase(Decarboxylating And Acceptor-2-Methylpropanoylating) | 3-Methyl-2-oxobutanoate + H+ + Lipoamide => S-(2-Methylpropionyl)-dihydrolipoamide + CO2 | cytosol | 1.2.4.4 | phm:PSMK_10410 | -
Aminotransferase | L-Tyrosine + 3MOP <=> L-Isoleucine + p-hydroxyphenylpyruvate | cytosol | - | - | -
Aminotransferase | 4-methylthio 2-oxobutyrate + L-Tryptophan => L-Methionine + p-hydroxyphenylpyruvate | cytosol | - | - | -
Cofactor Pool | 0.005 Nicotinamide + 0.005 Mn2+ + 0.005 Na+ + 0.005 BIOT + 0.005 PAN + 0.005 Pyridoxol + 0.005 Folate + 0.005 ABEE + 0.005 Riboflavin + 0.005 Thiamin + 0.005 Co2+ + 0.005 Mg + 0.005 Ca2+ + 0.005 Fe2+ + 0.005 K+ + 0.005 Cl- + 0.005 Acetyl-CoA + 0.0005 CoA + 0.0005 FAD + 0.005 NAD + 0.005 NADH + 0.005 NADP + 0.005 NADPH + 0.005 ATP + 0.005 ADP + 0.5 Phosphate + 0.005 PPi + 0.005 GTP + 0.005 GDP => Cofactor Pool | cytosol | - | - | -
biotin-synthase--ala-L-producing | 2 S-Adenosyl-L-methionine + L-Cysteine + Dethiobiotin => L-Alanine + 2 L-Methionine + BIOT + 2 Deoxyadenosine | cytosol | - | - | -
rxn47121_c | UTP + Deoxyadenosine <=> UDP + H+ + dAMP | cytosol | - | - | -
Plastoquinol:oxidized-plastocyanin oxidoreductase | Plastoquinol-9 + 2 Oxidized plastocyanin <=> Plastoquinone A + 2 Reduced plastocyanin + 2 H+ | cytosol | 1.10.9.1 | dai:Desaci_0892 | -
Plastoquinol:oxidized-plastocyanin oxidoreductase | Plastoquinol-1 + 2 Oxidized plastocyanin <=> Plastoquinone-1 + 2 H+ + 2 Reduced plastocyanin | cytosol | 1.10.9.1 | dai:Desaci_0892 | -
Dihydrolipoamide Dehydrogenase | Dihydrolipoamide + NAD <=> NADH + H+ + Lipoamide | cytosol | 1.8.1.4 | ech:ECH_0992 or ech:ECH_0509 | -
PYRUVATEDECARB-RXN | Lipoamide + Pyruvate + H+ => S-Acetyldihydrolipoamide + CO2 | cytosol | 1.2.4.1 | echa:ECHHL_0923 or ech:ECH_0220 | -
2-oxoisovalerate dehydrogenase, putative / 3-methyl-2-oxobutanoate dehydrogenase, putative / branched-chain alpha-keto acid dehydrogenase E1 alpha subunit, putative | 2-Oxo-3-methylvalerate + H+ + Lipoamide <=> S-(2-Methylbutanoyl)-dihydrolipoamide + CO2 | cytosol | 1.2.4.4 | phm:PSMK_10410 | -
4-Methyl-2-Oxopentanoate:[Dihydrolipoyllysine-Residue (2-Methylpropanoyl)Transferase] Lipoyllysine 2-Oxidoreductase (Decarboxylating, Acceptor-2-Methylpropanoylating) | 4MOP + Lipoamide <=> S-(3-Methylbutanoyl)-dihydrolipoamide-E + CO2 | cytosol | 1.2.4.4 | phm:PSMK_10410 | -
(Deoxyribonucleotide)n:5'-phospho-(deoxyribonucleotide)m ligase (AMP-forming, NMN-forming) | DNA 5'-phosphate + NAD <=> DNA + AMP + Nicotinamide ribonucleotide | cytosol | 6.5.1.2 | ech:ECH_0301 | -
(Deoxyribonucleotide)n:5'-phospho-(deoxyribonucleotide)m ligase (AMP-forming) | DNA 5'-phosphate + ATP <=> PPi + AMP + DNA | cytosol | 6.5.1.1 | mgos:DIU38_006105 | -
NADH:(quinone-acceptor) oxidoreductase | Vitamin K + NADH + H+ <=> Reduced Vitamin K + NAD | cytosol | 1.6.5.2 | dat:HRM2_16600 | -
3'(2'),5'-BISPHOSPHATE-NUCLEOTIDASE-RXN | H2O + Adenosine 3-5-bisphosphate => Phosphate + AMP | cytosol | 3.1.3.7 | dal:Dalk_2742 | -
tRNA-guanine:queuine tRNA-ribosyltransferase | Base Q + tRNA guanine <=> tRNA queuine + Guanine | cytosol | 2.4.2.29 | ech:ECH_0445 | -
CTP: 2-C-Methyl-D-erythritol 4-phosphate cytidylyltransferase | 4--cytidine5-diphospho-2-C-methyl-D-erythritol + PPi => 2-C-methyl-D-erythritol4-phosphate + ADP + CTP | cytosol | 2.7.7.60 | echa:ECHHL_0916 | -
CTP,CTP,ATP:tRNA cytidylyl,cytidylyl,adenylyltransferase | tRNA precursor + ATP + 2 CTP <=> tRNA with a 3' CCA end + 3 PPi | cytosol | 2.7.7.72 | mes:Meso_2176 | -
ATP:tRNA adenylyltransferase | tRNA with a 3' CC + ATP <=> PPi + H+ + tRNA with a 3' CCA end | cytosol | 2.7.7.72 | mes:Meso_2176 | -
CTP:tRNA cytidylyltransferase | CTP + tRNA precursor <=> tRNA with a 3' cytidine + PPi | cytosol | 2.7.7.72 | mes:Meso_2176 | -
CTP:tRNA cytidylyltransferase | CTP + tRNA with a 3' cytidine <=> tRNA with a 3' CC + PPi + H+ | cytosol | 2.7.7.72 | mes:Meso_2176 | -
RNA transcription | 0.5 CTP + 0.5 UTP + 2 ATP + 0.5 GTP + H2O => RNA transcription + 2 ADP + 2 Phosphate + PPi | cytosol | - | - | -
L-lysine:[tRNA(Ile2)]-cytidine34 ligase (AMP-forming) | [tRNA(Ile2)]-cytidine34 + ATP + L-Lysine <=> [tRNA(Ile2)]-lysidine34 + H2O + PPi + AMP | cytosol | 6.3.4.19 | ech:ECH_1097 | -
Starch Synthase | ADPglucose <=> Amylose + ADP | cytosol | 2.4.1.21 | fty:CH70_1306 | -
RXN0-5181 | H2O + 6 Amylose <=> Maltohexaose | cytosol | - | - | -
alpha-amylase | Amylose <=> Maltohexaose | cytosol | - | - | -
Monocarboxylic acid amide amidohydrolase | Monocarboxylic acid amide + H2O <=> Carboxylic acid + NH3 | cytosol | 3.5.1.4 | lagg:B0E33_10030 | -
Nicotinate Nucleotide Pyrophosphate Phosphoribosyltransferase Carboxylating | 5 PRPP + 3 Quinolinate + H+ => 13 CO + 6 PPi + 3 Nicotinate ribonucleotide | cytosol | - | ech:ECH_0026 | -
Atp:L-Selenomethione S-Adenosyltransferase | Selenomethionine + H2O + ATP <=> Se-Adenosylselenomethionine + Phosphate + PPi + H+ | cytosol | 2.5.1.6 | ech:ECH_0018 | -
L-serine:tRNASec ligase (AMP-forming) | tRNA(Sec) + ATP + L-Serine <=> L-Seryl-tRNA(Sec) + 2 ADP + PPi + AMP | cytosol | 6.1.1.11 | echa:ECHHL_0512 | -
ATP:adenylylsulfate 3'-phosphotransferase | Adenylylselenate + ATP <=> 3'-Phosphoadenylylselenate + ADP + H+ | cytosol | 2.7.1.25 | star:G3545_22785 or cdq:BOQ54_18705 or rpe:RPE_1761 | -
R04984_c | 2-Hexaprenyl-3-methyl-5-hydroxy-6-methoxy-1,4-benzoquinone + H2O + NADP => 2-Hexaprenyl-3-methyl-6-methoxy-1,4-benzoquinone + NADPH + O2 + ADP | cytosol | 1.14.13.- | ech:ECH_0873 | -
R04989_c | 2-Octaprenyl-6-methoxyphenol + NADPH + O2 => 2-Octaprenyl-6-methoxy-1,4-benzoquinone + H2O + NADP + ADP | cytosol | 1.14.13.- | ech:ECH_0020 | -
[enzyme]-S-sulfanylcysteine:tRNA-uridine sulfurtransferase(ATP-hydrolysing) | tRNA uridine + C15812 + ATP <=> C15811 + tRNA containing s2U + PPi + AMP | cytosol | 2.8.1.4 | ech:ECH_0872 or rxy:Rxyl_1354 | -
tRNA uridine 5-carboxymethylaminomethyl modification | Glycine + 5-Formyltetrahydrofolate + AH2 + tRNA containing s2U <=> H2O + Tetrahydrofolate + A + tRNA containing cnm5s2U | cytosol | - | mei:Msip34_2827 or mga:MGA_0604 or acit:HPK19_17845 or ech:ECH_0359 or ech:ECH_0060 or smf:Smon_0097 | -
Bifunctional Dihydrofolate Reductase-Thymidylate Synthase 1 / Dhfr-Ts (Thy-1) | NAD + Tetrahydrofolate => Folate + NADH + 3 H+ | cytosol | 1.5.1.3 | - | -
L-1-Pyrroline-3-hydroxy-5-carboxylate:NAD+ oxidoreductase | 2 H2O + NAD + 3-Hydroxy-L-1-pyrroline-5-carboxylate => NADH + ADP + (2S,4R)-2-amino-4-hydroxypentanedioate | cytosol | 1.5.1.12 | ech:ECH_0667 | -
L-1-Pyrroline-3-hydroxy-5-carboxylate:NADP+ oxidoreductase | 2 H2O + NADP + 3-Hydroxy-L-1-pyrroline-5-carboxylate => NADPH + ADP + (2S,4R)-2-amino-4-hydroxypentanedioate | cytosol | 1.5.1.12 | ech:ECH_0667 | -
ATP:N-acetyl-D-glucosamine 1-phosphotransferase | N-Acetyl-beta-D-glucosamine + ATP <=> 2-acetamido-2-deoxy-1-O-phosphonato-alpha-D-glucopyranose + ADP + H+ | cytosol | 2.7.1.162 | metg:HT051_00430 | -
dTDPglucose 4-epimerase | dTDPglucose <=> dTDP-galactose | cytosol | 5.1.3.2 | noh:G5V57_01460 | -
Aconitate Hydratase, Glyoxysome | Citrate <=> Isocitrate | cytosol | 4.2.1.3 | ech:ECH_1031 | -
Imidazoleglycerol-phosphate dehydratase | episterol ester, yeast-specific <=> imidazole acetol-phosphate + H2O | cytosol | - | - | -
Minor Teichoic Acid Synthesis (N=30) | 30 UDP-N-acetyl-D-galactosamine + 30 H2O + 30 UDP-glucose <=> tcam + 30 UDP + 60 H+ + 30 UMP | cytosol | - | - | -
TECA4S | H2O + 30 UDP-glucose + 30 UDP-N-acetyl-D-galactosamine <=> 30 UDP + 30 H+ + 30 UMP + tcam | cytosol | - | - | -
CDP-Diacylglycerol pyrophostatase (n-C14:0) | CDP-1,2-ditetradecanoylglycerol + H2O <=> 1,2-ditetradecanoyl-sn-glycerol 3-phosphate + CMP + H+ | cytosol | 3.6.1.26 | - | -
1-tetradecanoyl-sn-glycerol 3-phosphate O-acyltransferase (n-C14:0) | 1-tetradecanoyl-sn-glycerol 3-phosphate + H+ + Myristoyl-ACP <=> 1,2-ditetradecanoyl-sn-glycerol 3-phosphate + ACP | cytosol | 2.3.1.51 | - | -
acyl-ACP:1-acyl-sn-glycerol-3-phosphate 2-O-acyltransferase | Acyl-[acyl-carrier protein] + 1-Acyl-sn-glycerol 3-phosphate <=> ACP + 1,2-diacyl-sn-glycerol 3-phosphate | cytosol | 2.3.1.51 | ech:ECH_0072 | -
glycoprotein-phosphatidylinositol phosphatidohydrolase | H2O <=> 1,2-diacyl-sn-glycerol 3-phosphate | cytosol | 3.1.4.50 | - | -
Phosphatidic acid synthase (Ecoli) | Glycerol-3-phosphate + 0.04 Myristoyl-ACP + Octadecenoyl-ACP + 0.14 Hexadecenoyl-ACP + 0.72 Palmitoyl-ACP + 0.1 Tetradecenoyl-ACP <=> 1,2-diacyl-sn-glycerol 3-phosphate + 2 ACP | cytosol | - | - | -
acyl-ACP:sn-glycerol-3-phosphate 1-O-acyltransferase | Glycerol-3-phosphate + Acyl-[acyl-carrier protein] <=> 1-Acyl-sn-glycerol 3-phosphate + ACP | cytosol | 2.3.1.15 | ech:ECH_0447 or ech:ECH_0027 | -
rxn45209_c | ocdca + ATP + ACP <=> PPi + AMP | cytosol | - | - | -
rxn11310 | 15 NADPH + 15 H+ + 8 Malonyl-acyl-carrierprotein- + Acyl-[acyl-carrier protein] <=> Octadecenoyl-ACP + 8 H2O + 15 NADP + 8 CO2 + 8 ACP | cytosol | - | - | -
glycerol-3-phosphate acyltransferase (C14:0) | Glycerol-3-phosphate + Myristoyl-ACP <=> ACP + 1-tetradecanoyl-sn-glycerol 3-phosphate | cytosol | 2.3.1.15 | - | -
rxn43204_c | ATP + L-Threonine + ACP <=> PPi + AMP | cytosol | - | - | -
Butyryl [Acyl Carrier Protein] Malonyl [Acyl Carrier Protein] C Acyltransferase Decarboxylating | 18 H+ + 15 Butyryl-ACP + 4 Malonyl-acyl-carrierprotein- <=> 4 CO2 + 4 3-Oxohexanoyl-[acp] + 15 ACP | cytosol | - | - | -
Lysophospholipase L1 (2-acylglycerophosphotidate, n-C14:0) (periplasm) | 1-tetradecanoyl-sn-glycerol 3-phosphate + H2O <=> Myristic acid + H+ + Glycerol-3-phosphate | cytosol | 3.1.1.5 | - | -
Phosphatidylglycerol synthase (n-C16:0) | CDP-1,2-dihexadecanoylglycerol + Glycerol-3-phosphate <=> Phosphatidylglycerophosphate dihexadecanoyl + CMP | cytosol | 2.7.8.5 | - | -
Lipid composition | 0.005 Phosphatidylglycerophosphate ditetradecanoyl + 0.005 Phosphatidylglycerophosphate dihexadecanoyl + 0.005 Phosphatidylglycerol dioctadecanoyl + 0.005 Diglucosyl-1,2 dipalmitoylglycerol + 0.005 Diglucosyl-1,2 dimyristoylglycerol + 0.005 Monoglucosyl-1,2 dipalmitoylglycerol + 0.005 Monoglucosyl-1,2 dimyristoylglycerol => Lipid | cytosol | - | - | -
Phosphatidylglycerol synthase (n-C14:0) | Glycerol-3-phosphate + CDP-1,2-ditetradecanoylglycerol <=> Phosphatidylglycerophosphate ditetradecanoyl + CMP | cytosol | 2.7.8.5 | - | -
Episterol Ester Hydrolase, Yeast-Specific (Extracellular) | H2O + 0.01 episterol ester, yeast-specific <=> H+ + 0.02 Palmitate + 0.03 ocdca + 0.015 Myristic acid + 0.01 Episterol + 0.655 hexadecenoate + 0.01 hexacosanoate + 0.27 octadecenoate | cytosol | - | - | -
rxn11305 | Palmitate + ATP + 8 NAD + 8 CoA + 8 FAD => 8 NADH + PPi + AMP + 8 Acetyl-CoA + 8 H+ + 8 FADH2 | cytosol | - | - | -
Threonine dehydrogenase | Acetyl-CoA + Glycine + H2 => CoA + L-Threonine | cytosol | - | - | -
Fatty acid oxidation (n-C16:1) | hexadecenoate + 7 H2O + ATP + 7 NAD + 8 CoA + 6 FAD <=> 7 NADH + PPi + AMP + 8 Acetyl-CoA + 8 H+ + 6 FADH2 | cytosol | - | - | -
Fatty acid oxidation (octadecenoate) | octadecenoate + 8 H2O + ATP + 8 NAD + 9 CoA + 7 FAD <=> 8 NADH + PPi + AMP + 9 Acetyl-CoA + 9 H+ + 7 FADH2 | cytosol | - | - | -
Phospholipase A2 (phosphatidylglycerol, n-C18:0) (periplasm) | Phosphatidylglycerol dioctadecanoyl + H2O <=> 1-Acyl-sn-glycero-3-phosphoglycerol octadecanoyl + H+ + ocdca | cytosol | 3.1.1.4 | - | -
Lysophospholipase L1 (2-acylglycerophosphoglycerol, n-C18:0) (periplasm) | 1-Acyl-sn-glycero-3-phosphoglycerol octadecanoyl + H2O <=> Glycerophosphoglycerol + H+ + ocdca | cytosol | 3.1.1.5 | - | -
diacylglycerol kinase (n-C14:0) | ATP + 1,2-Diacyl-sn-glycerol ditetradecanoyl <=> ADP + 1,2-ditetradecanoyl-sn-glycerol 3-phosphate | cytosol | 2.7.1.107 | - | -
rxn41598_c | N2 + 12 Reduced-ferredoxins + 40 H2O + 40 ATP <=> 12 Oxidized-ferredoxins + 40 ADP + 40 Phosphate + 2 NH3 + 26 H+ + 3 H2 | cytosol | 1.18.6.2 | - | -
(FeFe)-hydrogenase | 2 H+ + 2 Reducedferredoxin <=> 2 Oxidizedferredoxin + H2 | cytosol | 1.12.7.2, 1.12.99.- | emi:Emin_1130 or atm:ANT_22050 | -
Glutamate Synthase (Ferredoxin) | 2 L-Glutamate + 2 Oxidizedferredoxin <=> 2-Oxoglutarate + 2 H+ + Glutamine + 2 Reducedferredoxin | cytosol | 1.4.7.1 | - | -
Imidazole Glycerol Phosphate Synthase | Glutamine + phosphoribulosylformimino-AICAR-phosphate => H2O + L-Glutamate + H+ + imidazole acetol-phosphate + AICAR | cytosol | 2.4.2.-, 4.2.1.19 | - | -
Glutamyl-tRNA Reductase | 8 ATP + 8 NADPH + 8 L-Glutamate => 8 NADP + 8 PPi + 8 AMP + 8 L-Glutamate1-semialdehyde | cytosol | 1.2.1.70, 6.1.1.17 | - | -
RXN-1161 | Nitrite + 6 Reduced-ferredoxins <=> NH3 + 6 Oxidized-ferredoxins | cytosol | - | - | -
JM_Cre_737 | <=> ATP + ADP | cytosol | - | - | -
(3R)-3-Hydroxypalmitoyl-[acyl-carrier-protein] hydro-lyase | HMA <=> Tetradecenoyl-ACP + H2O | cytosol | - | - | -
acyl-CoA:malonyl-CoA C-acyltransferase (decarboxylating, oxoacyl- | Dihydromonacolin L => 11 NADPH + S-Adenosyl-L-methionine + Acetyl-CoA + 10 H+ + 8 Malonyl-CoA | cytosol | 2.3.1.161 | - | -
S-Adenosyl-L-methionine:tRNA (guanine-N1-)-methyltransferase | S-Adenosyl-L-methionine + tRNA guanine <=> tRNA containing N1-methylguanine + S-Adenosyl-homocysteine + H+ | cytosol | - | ech:ECH_0003 | -
S-adenosyl-L-methionine:rRNA (guanine-N2-)-methyltransferase | rRNA + S-Adenosyl-L-methionine <=> rRNA containing N2-methylguanine + S-Adenosyl-homocysteine | cytosol | 2.1.1.171, 2.1.1.172, 2.1.1.173 | echa:ECHHL_0176 | -
Glycine/Sarcosine/Dimethylglycine N-Methyltransferase | 3 S-Adenosyl-L-methionine + Glycine <=> BET + 3 S-Adenosyl-homocysteine + 3 H+ | cytosol | 2.1.1.162 | - | -
Chlredraft_140509 Hypothetical Protein  [Sp:A8Jhb7_Chlre] | H2O + FAD + Betaine aldehyde <=> H+ + BET + FADH2 | cytosol | 1.1.99.1 | - | -
rxn12071 | Cadaverine <=> Lupanine | cytosol | - | - | -
UDP-glucosyltransferase (monoglucosyl) | 1,2-Diacyl-sn-glycerol + UDP-glucose <=> m12dg_BS + UDP + H+ | cytosol | - | - | -
UDP-glucosyltransferase (diglucosyl) | UDP-glucose + m12dg_BS <=> UDP + H+ + d12dg_BS | cytosol | - | - | -
UDP-glucosyltransferase (triglucosyl) | d12dg_BS + UDP-glucose <=> t12dg_BS + UDP + H+ | cytosol | - | - | -
UGT2_BS | 3 UDP-glucose + 0.01 1,2-Diacyl-sn-glycerol <=> 0.01 t12dg_BS + 3 UDP + 3 H+ | cytosol | - | - | -
myristoyl-UDP-glucosyltransferase (monoglucosyl) | 1,2-Diacyl-sn-glycerol ditetradecanoyl + UDP-glucose <=> Monoglucosyl-1,2 dimyristoylglycerol + UDP | cytosol | - | - | -
myristoyl-UDP-glucosyltransferase (diglucosyl) | UDP-glucose + Monoglucosyl-1,2 dimyristoylglycerol <=> Diglucosyl-1,2 dimyristoylglycerol + UDP | cytosol | - | - | -
DNA replication | dATP + 0.5 dCTP + TTP + 0.5 dGTP + 4 ATP + H2O => DNA replication + 4 ADP + 4 Phosphate + PPi | cytosol | - | - | -
rxn42256_c | CoA => Choline + Acetyl-CoA | cytosol | 2.3.1.6 | - | -
Choline:oxygen 1-oxidoreductase | 2 Choline + O2 => 2 Betaine aldehyde + 2 H2O | cytosol | 1.1.3.17 | - | -
ubiquinol:O2 oxidoreductase | O2 + 2 QH2 <=> 2 H2O + 2 Q | cytosol | 1.10.3.10, 1.10.3.11 | - | -
Pyridoxal 5'-Phosphate Synthase (Glutamine Hydrolyzing) | NH3 + ribose-5-phosphate + Glyceraldehyde3-phosphate => 4 H2O + Phosphate + Pyridoxal phosphate + H+ | cytosol | 4.3.3.6 | - | -
rxn47591_c | NAD <=> Nicotinamide + N1-(beta-D-ribosyl)adenosine 5'(P1),5''(P2)-cyclic diphosphate | cytosol | - | - | -
rxn47816_c | N1-(beta-D-ribosyl)adenosine 5'(P1),5''(P2)-cyclic diphosphate + H2O <=> Phosphoribosyl-AMP + 3 H+ | cytosol | - | - | -
(3R)-3-Hydroxypalmitoyl-[acyl-carrier-protein] hydro-lyase | 2 H+ + R-3-hydroxypalmitoyl-acyl-carrierprotein- <=> Hexadecenoyl-ACP + H2O | cytosol | - | - | -
Ferrochelatase, mitochondrial | Protoporphyrin <=> Heme | cytosol | - | - | -
CDP diacylglycerol inositon 3-phosphatidyltransferase | L-Inositol + CDP-1,2-dihexadecanoylglycerol <=> CMP + H+ + 1-Phosphatidyl-myo-inositol | cytosol | - | - | -
phospholipase C | H2O + 1-Phosphatidyl-myo-inositol <=> H+ + Inositol 1-phosphate + 1,2-Diacyl-sn-glycerol dihexadecanoyl | cytosol | - | - | -
palmitoyl-UDP-glucosyltransferase (monoglucosyl) | 1,2-Diacyl-sn-glycerol dihexadecanoyl + UDP-glucose <=> UDP + Monoglucosyl-1,2 dipalmitoylglycerol | cytosol | - | - | -
palmitoyl-UDP-glucosyltransferase (diglucosyl) | Monoglucosyl-1,2 dipalmitoylglycerol + UDP-glucose <=> Diglucosyl-1,2 dipalmitoylglycerol + UDP | cytosol | - | - | -
para-aminobenzoate synthetase component II | L-Glutamine + Chorismate => Pyruvate + L-Glutamate + H+ + ABEE | cytosol | - | - | -
Sodium Pump | H2O [extracellular] + ATP [cytosol] + 2 K+ [extracellular] + 3 Na+ [extracellular] <=> ADP [cytosol] + Phosphate [cytosol] + H+ [cytosol] + 2 K+ [cytosol] + 3 Na+ [cytosol] | several | 3.6.3.9, 7.2.2.l | - | -
2-(S-Glutathionyl)acetyl chloride:glutathione R-transferase | GSH + 2-(S-Glutathionyl)acetyl chloride <=> 2-(S-Glutathionyl)acetyl glutathione | cytosol | 2.5.1.18 | - | -
ADP Glucose Pyrophosphorylase | 50 ATP + 50 Glucose-1-phosphate <=> 50 ADP + 50 PPi + Starch | cytosol | 2.7.7.27 | - | -

Genes: emi:Emin_1130, atm:ANT_22050, mei:Msip34_2827, mga:MGA_0604, acit:HPK19_17845, ech:ECH_0359, ech:ECH_0060, smf:Smon_0097, ech:ECH_0072, rhj:HZY79_12550, ech:ECH_0773, pht:BLM14_10260, echa:ECHHL_0720, ech:ECH_1003, ech:ECH_0029, echj:ECHJAX_0162, adn:Alide_3614, rhj:HZY79_01585, bgp:BGL_1c33450, ech:ECH_0447, ech:ECH_0027, thap:FNC98_15825, echa:ECHHL_0923, ech:ECH_0220, dai:Desaci_0892, phm:PSMK_10410, ech:ECH_0992, ech:ECH_0509, ech:ECH_0301, dat:HRM2_16600, dal:Dalk_2742, ech:ECH_0445, echa:ECHHL_0916, ech:ECH_1097, fty:CH70_1306, lagg:B0E33_10030, ech:ECH_0026, ech:ECH_0018, echa:ECHHL_0512, star:G3545_22785, cdq:BOQ54_18705, rpe:RPE_1761, ech:ECH_0873, ech:ECH_0020, echa:ECHHL_0425, ech:ECH_0872, rxy:Rxyl_1354, ech:ECH_0667, metg:HT051_00430, ech:ECH_0003, echa:ECHHL_0176, mes:Meso_2176, mgos:DIU38_006105, noh:G5V57_01460, ech:ECH_1031